Metabolic pathways - Marilutibacter maris (part 2 of 7)
KEGG pathway lmb01100
Organism: Marilutibacter maris (Prokaryotes > Bacteria > other Gammaproteobacteria > Marilutibacter)
The steps and any description are KEGG's general ones. This genome's genes are matched to them by orthology.

Heme biosynthesis, plants and bacteria, glutamate => heme (module M00121, complete in this genome):
Step 5: Porphobilinogen <=> Hydroxymethylbilane. 4 Porphobilinogen + H2O <=> Hydroxymethylbilane + 4 Ammonia (R00084, EC 2.5.1.61). Catalysed by hydroxymethylbilane synthase: C9I47_0436.
Step 6: Hydroxymethylbilane <=> Uroporphyrinogen III. Hydroxymethylbilane <=> Uroporphyrinogen III + H2O (R03165, EC 4.2.1.75). Catalysed by uroporphyrinogen-III synthase: C9I47_0168.
Step 7: Uroporphyrinogen III <=> Coproporphyrinogen III. Uroporphyrinogen III <=> Coproporphyrinogen III + 4 CO2 (R03197, EC 4.1.1.37). Catalysed by uroporphyrinogen decarboxylase: C9I47_0801.
Step 8: Coproporphyrinogen III <=> Protoporphyrinogen IX. Coproporphyrinogen III + Oxygen <=> Protoporphyrinogen IX + 2 CO2 + 2 H2O (R03220, EC 1.3.3.3). Catalysed by coproporphyrinogen III oxidase: C9I47_0174. Alternatively: Coproporphyrinogen III + 2 S-Adenosyl-L-methionine <=> Protoporphyrinogen IX + 2 CO2 + 2 L-Methionine + 2 5'-Deoxyadenosine (R06895, EC 1.3.98.3). Catalysed by oxygen-independent coproporphyrinogen III oxidase: C9I47_0662, C9I47_0898.
Step 9: Protoporphyrinogen IX <=> Protoporphyrin. Protoporphyrinogen IX + 3 Acceptor <=> Protoporphyrin + 3 Reduced acceptor (R12605, EC 1.3.99.-). Catalysed by protoporphyrinogen IX oxidase: C9I47_2188.
Step 10: Protoporphyrin <=> Heme. Protoporphyrin + Fe2+ <=> Heme + 2 H+ (R00310, EC 4.98.1.1). Catalysed by protoporphyrin/coproporphyrin ferrochelatase: C9I47_0234.

Histidine biosynthesis, PRPP => histidine (module M00026, complete in this genome):
Step 1: 5-Phospho-alpha-D-ribose 1-diphosphate <=> 1-(5-Phospho-D-ribosyl)-ATP. 1-(5-Phospho-D-ribosyl)-ATP + Diphosphate <=> ATP + 5-Phospho-alpha-D-ribose 1-diphosphate (R01071, EC 2.4.2.17). Catalysed by ATP phosphoribosyltransferase: C9I47_1914.
Step 2: 1-(5-Phospho-D-ribosyl)-ATP <=> Phosphoribosyl-AMP. 1-(5-Phospho-D-ribosyl)-ATP + H2O <=> Phosphoribosyl-AMP + Diphosphate (R04035, EC 3.6.1.31). Catalysed by phosphoribosyl-AMP cyclohydrolase / phosphoribosyl-ATP pyrophosphohydrolase: C9I47_1907.
Step 3: Phosphoribosyl-AMP <=> 5-(5-Phospho-D-ribosylaminoformimino)-1-(5-phosphoribosyl)-imidazole-4-carboxamide. Phosphoribosyl-AMP + H2O <=> 5-(5-Phospho-D-ribosylaminoformimino)-1-(5-phosphoribosyl)-imidazole-4-carboxamide (R04037, EC 3.5.4.19). Catalysed by phosphoribosyl-AMP cyclohydrolase / phosphoribosyl-ATP pyrophosphohydrolase: C9I47_1907.
Step 4: 5-(5-Phospho-D-ribosylaminoformimino)-1-(5-phosphoribosyl)-imidazole-4-carboxamide <=> N-(5'-Phospho-D-1'-ribulosylformimino)-5-amino-1-(5''-phospho-D-ribosyl)-4-imidazolecarboxamide (R04640, EC 5.3.1.16). Catalysed by phosphoribosylformimino-5-aminoimidazole carboxamide ribotide isomerase: C9I47_1909.
Step 5: N-(5'-Phospho-D-1'-ribulosylformimino)-5-amino-1-(5''-phospho-D-ribosyl)-4-imidazolecarboxamide <=> D-erythro-1-(Imidazol-4-yl)glycerol 3-phosphate. N-(5'-Phospho-D-1'-ribulosylformimino)-5-amino-1-(5''-phospho-D-ribosyl)-4-imidazolecarboxamide + L-Glutamine <=> D-erythro-1-(Imidazol-4-yl)glycerol 3-phosphate + 1-(5'-Phosphoribosyl)-5-amino-4-imidazolecarboxamide + L-Glutamate (R04558, EC 4.3.2.10). Catalysed by imidazole glycerol-phosphate synthase subunit HisF: C9I47_1908; imidazole glycerol-phosphate synthase subunit HisH: C9I47_1910.
Step 6: D-erythro-1-(Imidazol-4-yl)glycerol 3-phosphate <=> 3-(Imidazol-4-yl)-2-oxopropyl phosphate. D-erythro-1-(Imidazol-4-yl)glycerol 3-phosphate <=> 3-(Imidazol-4-yl)-2-oxopropyl phosphate + H2O (R03457, EC 4.2.1.19). Catalysed by imidazoleglycerol-phosphate dehydratase / histidinol-phosphatase: C9I47_1911.
Step 7: 3-(Imidazol-4-yl)-2-oxopropyl phosphate <=> L-Histidinol phosphate. L-Histidinol phosphate + 2-Oxoglutarate <=> 3-(Imidazol-4-yl)-2-oxopropyl phosphate + L-Glutamate (R03243, EC 2.6.1.9). Catalysed by histidinol-phosphate aminotransferase: C9I47_1686, C9I47_1912.
Step 8: L-Histidinol phosphate <=> L-Histidinol. L-Histidinol phosphate + H2O <=> L-Histidinol + Orthophosphate (R03013, EC 3.1.3.15). Catalysed by imidazoleglycerol-phosphate dehydratase / histidinol-phosphatase: C9I47_1911.
Step 9: L-Histidinol <=> L-Histidinal. L-Histidinol + NAD+ <=> L-Histidinal + NADH + H+ (R03012, EC 1.1.1.23). Catalysed by histidinol dehydrogenase: C9I47_1913.
Step 10: L-Histidinal <=> L-Histidine. L-Histidinal + H2O + NAD+ <=> L-Histidine + NADH + H+ (R01163, EC 1.1.1.23). Catalysed by histidinol dehydrogenase: C9I47_1913.

Glycolysis (Embden-Meyerhof pathway), glucose => pyruvate (module M00001, complete in this genome):
Step 1: alpha-D-Glucose <=> alpha-D-Glucose 6-phosphate. ATP + alpha-D-Glucose <=> ADP + alpha-D-Glucose 6-phosphate (R01786, EC 2.7.1.2). Catalysed by glucokinase: C9I47_0137, C9I47_1443, C9I47_1515, C9I47_3143.
Step 2: alpha-D-Glucose 6-phosphate <=> D-Fructose 6-phosphate (R13199, EC 5.3.1.9). Catalysed by glucose-6-phosphate isomerase: C9I47_2006.
Step 3: D-Fructose 6-phosphate <=> D-Fructose 1,6-bisphosphate. ATP + D-Fructose 6-phosphate <=> ADP + D-Fructose 1,6-bisphosphate (R00756, EC 2.7.1.11). Catalysed by ATP-dependent phosphofructokinase / diphosphate-dependent phosphofructokinase: C9I47_2761.
Step 4: D-Fructose 1,6-bisphosphate <=> Glycerone phosphate + D-Glyceraldehyde 3-phosphate (R01068, EC 4.1.2.13). Catalysed by fructose-bisphosphate aldolase, class I: C9I47_2652.
Step 5: Glycerone phosphate <=> D-Glyceraldehyde 3-phosphate. D-Glyceraldehyde 3-phosphate <=> Glycerone phosphate (R01015, EC 5.3.1.1). Catalysed by triosephosphate isomerase (TIM): C9I47_1345.
Step 6: D-Glyceraldehyde 3-phosphate <=> 3-Phospho-D-glyceroyl phosphate. D-Glyceraldehyde 3-phosphate + Orthophosphate + NAD+ <=> 3-Phospho-D-glyceroyl phosphate + NADH + H+ (R01061, EC 1.2.1.12). Catalysed by glyceraldehyde 3-phosphate dehydrogenase (phosphorylating): C9I47_2663.
Step 7: 3-Phospho-D-glyceroyl phosphate <=> 3-Phospho-D-glycerate. ATP + 3-Phospho-D-glycerate <=> ADP + 3-Phospho-D-glyceroyl phosphate (R01512, EC 2.7.2.3). Catalysed by phosphoglycerate kinase: C9I47_2657.
Step 8: 3-Phospho-D-glycerate <=> 2-Phospho-D-glycerate. 2-Phospho-D-glycerate <=> 3-Phospho-D-glycerate (R01518, EC 5.4.2.12). Catalysed by 2,3-bisphosphoglycerate-independent phosphoglycerate mutase: C9I47_3056.
Step 9: 2-Phospho-D-glycerate <=> Phosphoenolpyruvate. 2-Phospho-D-glycerate <=> Phosphoenolpyruvate + H2O (R00658, EC 4.2.1.11). Catalysed by enolase 1/2/3: C9I47_2159.
Step 10: Phosphoenolpyruvate <=> Pyruvate. ATP + Pyruvate <=> ADP + Phosphoenolpyruvate (R00200, EC 2.7.1.40). Catalysed by pyruvate kinase: C9I47_2653.

Lysine biosynthesis, succinyl-DAP pathway, aspartate => lysine (module M00016, complete in this genome):
Step 1: L-Aspartate <=> 4-Phospho-L-aspartate. ATP + L-Aspartate <=> ADP + 4-Phospho-L-aspartate (R00480, EC 2.7.2.4). Catalysed by bifunctional aspartokinase / homoserine dehydrogenase 1: C9I47_2775; bifunctional diaminopimelate decarboxylase / aspartate kinase: C9I47_0891.
Step 2: 4-Phospho-L-aspartate <=> L-Aspartate 4-semialdehyde. L-Aspartate 4-semialdehyde + Orthophosphate + NADP+ <=> 4-Phospho-L-aspartate + NADPH + H+ (R02291, EC 1.2.1.11). Catalysed by aspartate-semialdehyde dehydrogenase: C9I47_1335.
Step 3: L-Aspartate 4-semialdehyde <=> (2S,4S)-4-Hydroxy-2,3,4,5-tetrahydrodipicolinate. L-Aspartate 4-semialdehyde + Pyruvate <=> (2S,4S)-4-Hydroxy-2,3,4,5-tetrahydrodipicolinate + H2O (R10147, EC 4.3.3.7). Catalysed by 4-hydroxy-tetrahydrodipicolinate synthase: C9I47_2015.
Step 4: (2S,4S)-4-Hydroxy-2,3,4,5-tetrahydrodipicolinate <=> 2,3,4,5-Tetrahydrodipicolinate. 2,3,4,5-Tetrahydrodipicolinate + NAD+ + H2O <=> (2S,4S)-4-Hydroxy-2,3,4,5-tetrahydrodipicolinate + NADH + H+ (R04198, EC 1.17.1.8). Catalysed by 4-hydroxy-tetrahydrodipicolinate reductase: C9I47_1534. Alternatively: 2,3,4,5-Tetrahydrodipicolinate + NADP+ + H2O <=> (2S,4S)-4-Hydroxy-2,3,4,5-tetrahydrodipicolinate + NADPH + H+ (R04199, EC 1.17.1.8). Catalysed by 4-hydroxy-tetrahydrodipicolinate reductase: C9I47_1534.
Step 5: 2,3,4,5-Tetrahydrodipicolinate <=> N-Succinyl-2-L-amino-6-oxoheptanedioate. Succinyl-CoA + 2,3,4,5-Tetrahydrodipicolinate + H2O <=> CoA + N-Succinyl-2-L-amino-6-oxoheptanedioate (R04365, EC 2.3.1.117). Catalysed by 2,3,4,5-tetrahydropyridine-2,6-dicarboxylate N-succinyltransferase: C9I47_1127.
Step 6: N-Succinyl-2-L-amino-6-oxoheptanedioate <=> N-Succinyl-LL-2,6-diaminoheptanedioate. N-Succinyl-LL-2,6-diaminoheptanedioate + 2-Oxoglutarate <=> N-Succinyl-2-L-amino-6-oxoheptanedioate + L-Glutamate (R04475, EC 2.6.1.17). Catalysed by acetylornithine/N-succinyldiaminopimelate aminotransferase: C9I47_2752.
Step 7: N-Succinyl-LL-2,6-diaminoheptanedioate <=> LL-2,6-Diaminoheptanedioate. N-Succinyl-LL-2,6-diaminoheptanedioate + H2O <=> Succinate + LL-2,6-Diaminoheptanedioate (R02734, EC 3.5.1.18). Catalysed by succinyl-diaminopimelate desuccinylase: C9I47_1130.
Step 8: LL-2,6-Diaminoheptanedioate <=> meso-2,6-Diaminoheptanedioate (R02735, EC 5.1.1.7). Catalysed by diaminopimelate epimerase: C9I47_0451.
Step 9: meso-2,6-Diaminoheptanedioate <=> L-Lysine. meso-2,6-Diaminoheptanedioate <=> L-Lysine + CO2 (R00451, EC 4.1.1.20). Catalysed by bifunctional diaminopimelate decarboxylase / aspartate kinase: C9I47_0891.

Cobalamin biosynthesis, cobyrinate a,c-diamide => cobalamin (module M00122, complete in this genome):
Step 1: Cob(II)yrinate a,c diamide <=> Adenosyl cobyrinate a,c diamide. 2 ATP + 2 Cob(II)yrinate a,c diamide + [Reduced NADPH---hemoprotein reductase] <=> 2 Triphosphate + 2 Adenosyl cobyrinate a,c diamide + [Oxidized NADPH---hemoprotein reductase] (R12184, EC 2.5.1.17). Catalysed by cob(I)alamin adenosyltransferase: C9I47_2443; cob(I)alamin adenosyltransferase: C9I47_2552.
Step 2: Adenosyl cobyrinate a,c diamide <=> Adenosyl cobyrinate hexaamide. Adenosyl cobyrinate a,c diamide + 4 L-Glutamine + 4 ATP + 4 H2O <=> Adenosyl cobyrinate hexaamide + 4 L-Glutamate + 4 Orthophosphate + 4 ADP (R05225, EC 6.3.5.10). Catalysed by adenosylcobyric acid synthase: C9I47_2548.
Step 3: Adenosyl cobyrinate hexaamide <=> Adenosyl cobinamide. ATP + Adenosyl cobyrinate hexaamide + (R)-1-Aminopropan-2-ol <=> ADP + Orthophosphate + Adenosyl cobinamide (R07302, EC 6.3.1.10). Catalysed by cobalamin biosynthesis protein CobC: C9I47_2549; adenosylcobinamide-phosphate synthase: C9I47_2550.
Step 4: Adenosyl cobinamide <=> Adenosyl cobinamide phosphate. Adenosyl cobinamide + ATP <=> Adenosyl cobinamide phosphate + ADP (R05221, EC 2.7.1.156). Catalysed by adenosylcobinamide kinase / adenosylcobinamide-phosphate guanylyltransferase: C9I47_2547. Alternatively: Adenosyl cobinamide + GTP <=> Adenosyl cobinamide phosphate + GDP (R06558, EC 2.7.1.156). Catalysed by adenosylcobinamide kinase / adenosylcobinamide-phosphate guanylyltransferase: C9I47_2547.
  Alternative to steps 3-4: Adenosyl cobyrinate hexaamide <=> Adenosyl cobinamide phosphate. Adenosyl cobyrinate hexaamide + D-1-Aminopropan-2-ol O-phosphate + ATP <=> Adenosyl cobinamide phosphate + ADP + Orthophosphate (R06529, EC 6.3.1.10). Catalysed by cobalamin biosynthesis protein CobC: C9I47_2549; adenosylcobinamide-phosphate synthase: C9I47_2550.
Step 5: Adenosyl cobinamide phosphate <=> Adenosine-GDP-cobinamide. Adenosyl cobinamide phosphate + GTP <=> Adenosine-GDP-cobinamide + Diphosphate (R05222, EC 2.7.7.62). Catalysed by adenosylcobinamide kinase / adenosylcobinamide-phosphate guanylyltransferase: C9I47_2547.
Step 6: New starting compound: Dimethylbenzimidazole <=> N1-(5-Phospho-alpha-D-ribosyl)-5,6-dimethylbenzimidazole. Nicotinate D-ribonucleotide + Dimethylbenzimidazole <=> Nicotinate + N1-(5-Phospho-alpha-D-ribosyl)-5,6-dimethylbenzimidazole + H+ (R04148, EC 2.4.2.21). Catalysed by nicotinate-nucleotide--dimethylbenzimidazole phosphoribosyltransferase: C9I47_2546.
Step 7: N1-(5-Phospho-alpha-D-ribosyl)-5,6-dimethylbenzimidazole <=> alpha-Ribazole. N1-(5-Phospho-alpha-D-ribosyl)-5,6-dimethylbenzimidazole + H2O <=> alpha-Ribazole + Orthophosphate (R04594, EC 3.1.3.73). Catalysed by alpha-ribazole phosphatase: C9I47_2545.
Step 8: Adenosine-GDP-cobinamide + alpha-Ribazole <=> Cobamide coenzyme. Cobamide coenzyme + GMP <=> Adenosine-GDP-cobinamide + alpha-Ribazole (R05223, EC 2.7.8.26). Catalysed by adenosylcobinamide-GDP ribazoletransferase: C9I47_2544.

Pimeloyl-ACP biosynthesis, BioC-BioH pathway, malonyl-ACP => pimeloyl-ACP (module M00572, complete in this genome):
Step 1: Malonyl-[acyl-carrier protein] <=> Malonyl-[acp] methyl ester. S-Adenosyl-L-methionine + Malonyl-[acyl-carrier protein] <=> S-Adenosyl-L-homocysteine + Malonyl-[acp] methyl ester (R09543, EC 2.1.1.197). Catalysed by malonyl-CoA O-methyltransferase: C9I47_0257.
Step 2: Malonyl-[acp] methyl ester <=> 3-Ketoglutaryl-[acp] methyl ester. Malonyl-[acp] methyl ester + Malonyl-[acyl-carrier protein] <=> 3-Ketoglutaryl-[acp] methyl ester + CO2 + Acyl-carrier protein (R10115, EC 2.3.1.179, 2.3.1.41). Catalysed by 3-oxoacyl-[acyl-carrier-protein] synthase I: C9I47_3124; 3-oxoacyl-[acyl-carrier-protein] synthase II: C9I47_1272.
Step 3: 3-Ketoglutaryl-[acp] methyl ester <=> 3-Hydroxyglutaryl-[acp] methyl ester. 3-Ketoglutaryl-[acp] methyl ester + NADPH + H+ <=> 3-Hydroxyglutaryl-[acp] methyl ester + NADP+ (R10116, EC 1.1.1.100). Catalysed by 3-oxoacyl-[acyl-carrier protein] reductase: C9I47_0176, C9I47_1270, C9I47_1502, C9I47_2944.
Step 4: 3-Hydroxyglutaryl-[acp] methyl ester <=> Enoylglutaryl-[acp] methyl ester. 3-Hydroxyglutaryl-[acp] methyl ester <=> Enoylglutaryl-[acp] methyl ester + H2O (R10117, EC 4.2.1.59). Catalysed by 3-hydroxyacyl-[acyl-carrier-protein] dehydratase: C9I47_0292, C9I47_1105.
Step 5: Enoylglutaryl-[acp] methyl ester <=> Glutaryl-[acp] methyl ester. Enoylglutaryl-[acp] methyl ester + NADPH + H+ <=> Glutaryl-[acp] methyl ester + NADP+ (R10118, EC 1.3.1.10). Catalysed by enoyl-[acyl-carrier protein] reductase I: C9I47_1232.
Step 6: Glutaryl-[acp] methyl ester <=> 3-Ketopimeloyl-[acp] methyl ester. Glutaryl-[acp] methyl ester + Malonyl-[acyl-carrier protein] <=> 3-Ketopimeloyl-[acp] methyl ester + CO2 + Acyl-carrier protein (R10119, EC 2.3.1.179, 2.3.1.41). Catalysed by 3-oxoacyl-[acyl-carrier-protein] synthase I: C9I47_3124; 3-oxoacyl-[acyl-carrier-protein] synthase II: C9I47_1272.
Step 7: 3-Ketopimeloyl-[acp] methyl ester <=> 3-Hydroxypimeloyl-[acp] methyl ester. 3-Ketopimeloyl-[acp] methyl ester + NADPH + H+ <=> 3-Hydroxypimeloyl-[acp] methyl ester + NADP+ (R10120, EC 1.1.1.100). Catalysed by 3-oxoacyl-[acyl-carrier protein] reductase: C9I47_0176, C9I47_1270, C9I47_1502, C9I47_2944.
Step 8: 3-Hydroxypimeloyl-[acp] methyl ester <=> Enoylpimeloyl-[acp] methyl ester. 3-Hydroxypimeloyl-[acp] methyl ester <=> Enoylpimeloyl-[acp] methyl ester + H2O (R10121, EC 4.2.1.59). Catalysed by 3-hydroxyacyl-[acyl-carrier-protein] dehydratase: C9I47_0292, C9I47_1105.
Step 9: Enoylpimeloyl-[acp] methyl ester <=> Pimeloyl-[acyl-carrier protein] methyl ester. Enoylpimeloyl-[acp] methyl ester + NADPH + H+ <=> Pimeloyl-[acyl-carrier protein] methyl ester + NADP+ (R10122, EC 1.3.1.10). Catalysed by enoyl-[acyl-carrier protein] reductase I: C9I47_1232.
Step 10: Pimeloyl-[acyl-carrier protein] methyl ester <=> Pimeloyl-[acyl-carrier protein]. Pimeloyl-[acyl-carrier protein] methyl ester + H2O <=> Pimeloyl-[acyl-carrier protein] + Methanol (R09725, EC 3.1.1.85). Catalysed by pimeloyl-[acyl-carrier protein] methyl ester esterase: C9I47_0258.

Riboflavin biosynthesis, plants and bacteria, GTP => riboflavin/FMN/FAD (module M00125, complete in this genome):
Step 1: GTP <=> 2,5-Diamino-6-(5-phospho-D-ribosylamino)pyrimidin-4(3H)-one. GTP + 4 H2O <=> Formate + 2,5-Diamino-6-(5-phospho-D-ribosylamino)pyrimidin-4(3H)-one + 2 Orthophosphate (R00425, EC 3.5.4.25). Catalysed by 3,4-dihydroxy 2-butanone 4-phosphate synthase / GTP cyclohydrolase II: C9I47_0748.
Step 2: 2,5-Diamino-6-(5-phospho-D-ribosylamino)pyrimidin-4(3H)-one <=> 5-Amino-6-(5'-phosphoribosylamino)uracil. 2,5-Diamino-6-(5-phospho-D-ribosylamino)pyrimidin-4(3H)-one + H2O <=> 5-Amino-6-(5'-phosphoribosylamino)uracil + Ammonia (R03459, EC 3.5.4.26). Catalysed by diaminohydroxyphosphoribosylaminopyrimidine deaminase / 5-amino-6-(5-phosphoribosylamino)uracil reductase: C9I47_0745.
Step 3: 5-Amino-6-(5'-phosphoribosylamino)uracil <=> 5-Amino-6-(5'-phospho-D-ribitylamino)uracil. 5-Amino-6-(5'-phospho-D-ribitylamino)uracil + NADP+ <=> 5-Amino-6-(5'-phosphoribosylamino)uracil + NADPH + H+ (R03458, EC 1.1.1.193). Catalysed by diaminohydroxyphosphoribosylaminopyrimidine deaminase / 5-amino-6-(5-phosphoribosylamino)uracil reductase: C9I47_0745.
Step 4: 5-Amino-6-(5'-phospho-D-ribitylamino)uracil <=> 5-Amino-6-(1-D-ribitylamino)uracil. 5-Amino-6-(5'-phospho-D-ribitylamino)uracil + H2O <=> 5-Amino-6-(1-D-ribitylamino)uracil + Orthophosphate (R07280, EC 3.1.3.104). Catalysed by FMN hydrolase / 5-amino-6-(5-phospho-D-ribitylamino)uracil phosphatase: C9I47_0515.
Step 5: New starting compound: D-Ribulose 5-phosphate <=> L-3,4-Dihydroxybutan-2-one 4-phosphate. D-Ribulose 5-phosphate <=> L-3,4-Dihydroxybutan-2-one 4-phosphate + Formate (R07281, EC 4.1.99.12). Catalysed by 3,4-dihydroxy 2-butanone 4-phosphate synthase / GTP cyclohydrolase II: C9I47_0748.
Step 6: 5-Amino-6-(1-D-ribitylamino)uracil + L-3,4-Dihydroxybutan-2-one 4-phosphate <=> 6,7-Dimethyl-8-(D-ribityl)lumazine. 5-Amino-6-(1-D-ribitylamino)uracil + L-3,4-Dihydroxybutan-2-one 4-phosphate <=> 6,7-Dimethyl-8-(D-ribityl)lumazine + 2 H2O + Orthophosphate (R04457, EC 2.5.1.78). Catalysed by 6,7-dimethyl-8-ribityllumazine synthase: C9I47_0749.
Step 7: 6,7-Dimethyl-8-(D-ribityl)lumazine <=> Riboflavin. 2 6,7-Dimethyl-8-(D-ribityl)lumazine <=> Riboflavin + 5-Amino-6-(1-D-ribitylamino)uracil (R00066, EC 2.5.1.9). Catalysed by riboflavin synthase: C9I47_0747.
Step 8: Riboflavin <=> FMN. ATP + Riboflavin <=> ADP + FMN (R00549, EC 2.7.1.26). Catalysed by riboflavin kinase / FMN adenylyltransferase: C9I47_1185.
Step 9: FMN <=> FAD. ATP + FMN <=> Diphosphate + FAD (R00161, EC 2.7.7.2). Catalysed by riboflavin kinase / FMN adenylyltransferase: C9I47_1185.

Leucine degradation, leucine => acetoacetate + acetyl-CoA (module M00036, complete in this genome):
Step 1: L-Leucine <=> 4-Methyl-2-oxopentanoate. L-Leucine + 2-Oxoglutarate <=> 4-Methyl-2-oxopentanoate + L-Glutamate (R01090, EC 2.6.1.42). Catalysed by branched-chain amino acid aminotransferase: C9I47_0991, C9I47_2627, C9I47_2782.
Step 2: 4-Methyl-2-oxopentanoate + Enzyme N6-(lipoyl)lysine => [Dihydrolipoyllysine-residue (2-methylpropanoyl)transferase] S-(3-methylbutanoyl)dihydrolipoyllysine. 4-Methyl-2-oxopentanoate + Thiamin diphosphate <=> 3-Methyl-1-hydroxybutyl-ThPP + CO2 (R07601, EC 1.2.4.4). Catalysed by 2-oxoisovalerate dehydrogenase E1 component subunit alpha: C9I47_0627; 2-oxoisovalerate dehydrogenase E1 component subunit beta: C9I47_0626; 2-oxoisovalerate dehydrogenase E1 component: C9I47_1731. Then: 3-Methyl-1-hydroxybutyl-ThPP + Enzyme N6-(lipoyl)lysine <=> [Dihydrolipoyllysine-residue (2-methylpropanoyl)transferase] S-(3-methylbutanoyl)dihydrolipoyllysine + Thiamin diphosphate (R07602, EC 1.2.4.4). Catalysed by 2-oxoisovalerate dehydrogenase E1 component subunit alpha: C9I47_0627; 2-oxoisovalerate dehydrogenase E1 component subunit beta: C9I47_0626; 2-oxoisovalerate dehydrogenase E1 component: C9I47_1731.
Step 3: [Dihydrolipoyllysine-residue (2-methylpropanoyl)transferase] S-(3-methylbutanoyl)dihydrolipoyllysine <=> 3-Methylbutanoyl-CoA + Enzyme N6-(dihydrolipoyl)lysine. 3-Methylbutanoyl-CoA + Enzyme N6-(dihydrolipoyl)lysine <=> CoA + [Dihydrolipoyllysine-residue (2-methylpropanoyl)transferase] S-(3-methylbutanoyl)dihydrolipoyllysine (R04097, EC 2.3.1.168). Catalysed by 2-oxoisovalerate dehydrogenase E2 component (dihydrolipoyl transacylase): C9I47_0625.
Step 4: Enzyme N6-(dihydrolipoyl)lysine <=> Enzyme N6-(lipoyl)lysine. Reaction R07618 (C9I47_1462, C9I47_2887), as in step 6 of module M00009.
Step 5: From the product of step 3: 3-Methylbutanoyl-CoA <=> 3-Methylcrotonyl-CoA. 3-Methylbutanoyl-CoA + FAD <=> 3-Methylcrotonyl-CoA + FADH2 (R04095, EC 1.3.8.4). Catalysed by isovaleryl-CoA dehydrogenase: C9I47_1879.
Step 6: 3-Methylcrotonyl-CoA <=> 3-Methylglutaconyl-CoA. ATP + 3-Methylcrotonyl-CoA + HCO3- <=> ADP + Orthophosphate + 3-Methylglutaconyl-CoA (R04138, EC 6.4.1.4). Catalysed by 3-methylcrotonyl-CoA carboxylase alpha subunit: C9I47_1891; 3-methylcrotonyl-CoA carboxylase beta subunit: C9I47_1883.
Step 7: 3-Methylglutaconyl-CoA <=> (S)-3-Hydroxy-3-methylglutaryl-CoA. (S)-3-Hydroxy-3-methylglutaryl-CoA <=> 3-Methylglutaconyl-CoA + H2O (R02085, EC 4.2.1.18). Catalysed by methylglutaconyl-CoA hydratase: C9I47_1889.
Step 8: (S)-3-Hydroxy-3-methylglutaryl-CoA <=> Acetoacetate. (S)-3-Hydroxy-3-methylglutaryl-CoA <=> Acetyl-CoA + Acetoacetate (R01360, EC 4.1.3.4). Catalysed by hydroxymethylglutaryl-CoA lyase: C9I47_1892.

Gluconeogenesis, oxaloacetate => fructose-6P (module M00003, complete in this genome):
Step 1: Oxaloacetate <=> Phosphoenolpyruvate. GTP + Oxaloacetate <=> GDP + Phosphoenolpyruvate + CO2 (R00431, EC 4.1.1.32). Catalysed by phosphoenolpyruvate carboxykinase (GTP): C9I47_2583. Alternatively: ITP + Oxaloacetate <=> IDP + Phosphoenolpyruvate + CO2 (R00726, EC 4.1.1.32). Catalysed by phosphoenolpyruvate carboxykinase (GTP): C9I47_2583.
Step 2: Phosphoenolpyruvate <=> 2-Phospho-D-glycerate. Reaction R00658 (C9I47_2159), as in step 9 of module M00001.
Step 3: 2-Phospho-D-glycerate <=> 3-Phospho-D-glycerate. Reaction R01518 (C9I47_3056), as in step 8 of module M00001.
Step 4: 3-Phospho-D-glycerate <=> 3-Phospho-D-glyceroyl phosphate. Reaction R01512 (C9I47_2657), as in step 7 of module M00001.
Step 5: 3-Phospho-D-glyceroyl phosphate <=> D-Glyceraldehyde 3-phosphate. Reaction R01061 (C9I47_2663), as in step 6 of module M00001.
Step 6: D-Glyceraldehyde 3-phosphate <=> Glycerone phosphate. Reaction R01015 (C9I47_1345), as in step 5 of module M00001.
Step 7: Glycerone phosphate + D-Glyceraldehyde 3-phosphate <=> D-Fructose 1,6-bisphosphate. Reaction R01068 (C9I47_2652), as in step 4 of module M00001.
Step 8: D-Fructose 1,6-bisphosphate <=> D-Fructose 6-phosphate. D-Fructose 1,6-bisphosphate + H2O <=> D-Fructose 6-phosphate + Orthophosphate (R00762, EC 3.1.3.11). Catalysed by fructose-1,6-bisphosphatase I: C9I47_0025.

Deoxyribonucleotide biosynthesis, ADP/GDP/CDP/UDP => dATP/dGTP/dCTP/dUTP (module M00053, complete in this genome):
Step 1: ADP <=> dADP. dADP + Thioredoxin disulfide + H2O <=> Thioredoxin + ADP (R02017, EC 1.17.4.1). Catalysed by ribonucleoside-diphosphate reductase alpha chain: C9I47_0521, C9I47_2660; ribonucleoside-diphosphate reductase beta chain: C9I47_2661.
Step 2: dADP <=> dATP. ATP + dADP <=> ADP + dATP (R01137, EC 2.7.4.6). Catalysed by nucleoside-diphosphate kinase: C9I47_1625.
Step 3: New starting compound: GDP <=> dGDP. dGDP + Thioredoxin disulfide + H2O <=> GDP + Thioredoxin (R02019, EC 1.17.4.1). Catalysed by ribonucleoside-diphosphate reductase alpha chain: C9I47_0521, C9I47_2660; ribonucleoside-diphosphate reductase beta chain: C9I47_2661.
Step 4: dGDP <=> dGTP. ATP + dGDP <=> ADP + dGTP (R01857, EC 2.7.4.6). Catalysed by nucleoside-diphosphate kinase: C9I47_1625.
Step 5: New starting compound: CDP <=> dCDP. dCDP + Thioredoxin disulfide + H2O <=> Thioredoxin + CDP (R02024, EC 1.17.4.1). Catalysed by ribonucleoside-diphosphate reductase alpha chain: C9I47_0521, C9I47_2660; ribonucleoside-diphosphate reductase beta chain: C9I47_2661.
Step 6: dCDP <=> dCTP. ATP + dCDP <=> ADP + dCTP (R02326, EC 2.7.4.6). Catalysed by nucleoside-diphosphate kinase: C9I47_1625.
Step 7: New starting compound: UDP <=> dUDP. dUDP + Thioredoxin disulfide + H2O <=> Thioredoxin + UDP (R02018, EC 1.17.4.1). Catalysed by ribonucleoside-diphosphate reductase alpha chain: C9I47_0521, C9I47_2660; ribonucleoside-diphosphate reductase beta chain: C9I47_2661.
Step 8: dUDP <=> dUTP. ATP + dUDP <=> ADP + dUTP (R02331, EC 2.7.4.6). Catalysed by nucleoside-diphosphate kinase: C9I47_1625.

Siroheme biosynthesis, glutamyl-tRNA => siroheme (module M00846, complete in this genome):
Step 1: L-Glutamyl-tRNA(Glu) <=> (S)-4-Amino-5-oxopentanoate. Reaction R04109 (C9I47_2364), as in step 2 of module M00121.
Step 2: (S)-4-Amino-5-oxopentanoate <=> 5-Aminolevulinate. Reaction R02272 (C9I47_2751), as in step 3 of module M00121.
Step 3: 5-Aminolevulinate <=> Porphobilinogen. Reaction R00036 (C9I47_0286), as in step 4 of module M00121.
Step 4: Porphobilinogen <=> Hydroxymethylbilane. Reaction R00084 (C9I47_0436), as in step 5 of module M00121.
Step 5: Hydroxymethylbilane <=> Uroporphyrinogen III. Reaction R03165 (C9I47_0168), as in step 6 of module M00121.
Step 6: Uroporphyrinogen III <=> Precorrin 2. 2 S-Adenosyl-L-methionine + Uroporphyrinogen III <=> 2 S-Adenosyl-L-homocysteine + Precorrin 2 (R03194, EC 2.1.1.107). Catalysed by uroporphyrin-III C-methyltransferase / precorrin-2 dehydrogenase / sirohydrochlorin ferrochelatase: C9I47_0854; uroporphyrin-III C-methyltransferase: C9I47_0167.
Step 7: Precorrin 2 <=> Sirohydrochlorin. Precorrin 2 + NAD+ <=> Sirohydrochlorin + NADH + H+ (R03947, EC 1.3.1.76). Catalysed by uroporphyrin-III C-methyltransferase / precorrin-2 dehydrogenase / sirohydrochlorin ferrochelatase: C9I47_0854.
Step 8: Sirohydrochlorin <=> Siroheme. Siroheme + 2 H+ <=> Fe2+ + Sirohydrochlorin (R02864, EC 4.99.1.4). Catalysed by uroporphyrin-III C-methyltransferase / precorrin-2 dehydrogenase / sirohydrochlorin ferrochelatase: C9I47_0854.

Arginine biosynthesis, glutamate => acetylcitrulline => arginine (module M00845, complete in this genome):
Step 1: L-Glutamate <=> N-Acetyl-L-glutamate. Acetyl-CoA + L-Glutamate <=> CoA + N-Acetyl-L-glutamate (R00259, EC 2.3.1.1). Catalysed by amino-acid N-acetyltransferase: C9I47_2215; bifunctional N-acetylglutamate synthase/kinase: C9I47_1929.
Step 2: N-Acetyl-L-glutamate <=> N-Acetyl-L-glutamate 5-phosphate. ATP + N-Acetyl-L-glutamate <=> ADP + N-Acetyl-L-glutamate 5-phosphate (R02649, EC 2.7.2.8). Catalysed by bifunctional N-acetylglutamate synthase/kinase: C9I47_1929.
Step 3: N-Acetyl-L-glutamate 5-phosphate <=> N-Acetyl-L-glutamate 5-semialdehyde. N-Acetyl-L-glutamate 5-semialdehyde + Orthophosphate + NADP+ <=> N-Acetyl-L-glutamate 5-phosphate + NADPH + H+ (R03443, EC 1.2.1.38). Catalysed by N-acetyl-gamma-glutamyl-phosphate reductase: C9I47_1927.
Step 4: N-Acetyl-L-glutamate 5-semialdehyde <=> N-Acetylornithine. N-Acetylornithine + 2-Oxoglutarate <=> N-Acetyl-L-glutamate 5-semialdehyde + L-Glutamate (R02283, EC 2.6.1.11). Catalysed by acetylornithine/N-succinyldiaminopimelate aminotransferase: C9I47_2752.
Step 5: N-Acetylornithine + Carbamoyl phosphate <=> N-Acetyl-L-citrulline. Carbamoyl phosphate + N-Acetylornithine <=> Orthophosphate + N-Acetyl-L-citrulline (R07245, EC 2.1.3.9). Catalysed by N-acetylornithine carbamoyltransferase: C9I47_1932.
Step 6: N-Acetyl-L-citrulline <=> L-Citrulline. N-Acetyl-L-citrulline + H2O <=> Acetate + L-Citrulline (R09107, EC 3.5.1.16). Catalysed by acetylornithine deacetylase: C9I47_1930.
Step 7: L-Citrulline + L-Aspartate <=> N-(L-Arginino)succinate. ATP + L-Citrulline + L-Aspartate <=> AMP + Diphosphate + N-(L-Arginino)succinate (R01954, EC 6.3.4.5). Catalysed by argininosuccinate synthase: C9I47_1931.
Step 8: N-(L-Arginino)succinate <=> L-Arginine + Fumarate. N-(L-Arginino)succinate <=> Fumarate + L-Arginine (R01086, EC 4.3.2.1). Catalysed by argininosuccinate lyase: C9I47_1926.

PreQ1 biosynthesis, GTP => 7-Aminomethyl-7-deazaguanine (module M00988, complete in this genome):
Step 1: GTP <=> Formamidopyrimidine nucleoside triphosphate. Reaction R00428 (C9I47_3184, C9I47_1942), as in step 1 of module M00126.
Step 2: Formamidopyrimidine nucleoside triphosphate <=> 2,5-Diaminopyrimidine nucleoside triphosphate. Reaction R05046 (C9I47_3184, C9I47_1942), as in step 2 of module M00126.
Step 3: 2,5-Diaminopyrimidine nucleoside triphosphate <=> 2,5-Diamino-6-(5'-triphosphoryl-3',4'-trihydroxy-2'-oxopentyl)-amino-4-oxopyrimidine. Reaction R05048 (C9I47_3184, C9I47_1942), as in step 3 of module M00126.
Step 4: 2,5-Diamino-6-(5'-triphosphoryl-3',4'-trihydroxy-2'-oxopentyl)-amino-4-oxopyrimidine <=> 7,8-Dihydroneopterin 3'-triphosphate. Reaction R04639 (C9I47_3184, C9I47_1942), as in step 4 of module M00126.
Step 5: 7,8-Dihydroneopterin 3'-triphosphate <=> 6-Carboxy-5,6,7,8-tetrahydropterin. 7,8-Dihydroneopterin 3'-triphosphate + H2O <=> 6-Carboxy-5,6,7,8-tetrahydropterin + Acetaldehyde + Triphosphate (R09959, EC 4.1.2.50). Catalysed by 6-pyruvoyltetrahydropterin/6-carboxytetrahydropterin synthase: C9I47_2853.
Step 6: 6-Carboxy-5,6,7,8-tetrahydropterin <=> 7-Carboxy-7-carbaguanine. 6-Carboxy-5,6,7,8-tetrahydropterin <=> 7-Carboxy-7-carbaguanine + Ammonia (R10002, EC 4.3.99.3). Catalysed by 7-carboxy-7-deazaguanine synthase: C9I47_2517.
Step 7: 7-Carboxy-7-carbaguanine <=> 7-Cyano-7-carbaguanine. 2 ATP + Ammonia + 7-Carboxy-7-carbaguanine <=> 2 AMP + 2 Diphosphate + 7-Cyano-7-carbaguanine (R09978, EC 6.3.4.20). Catalysed by 7-cyano-7-deazaguanine synthase: C9I47_2516.
Step 8: 7-Cyano-7-carbaguanine <=> 7-Aminomethyl-7-carbaguanine. 7-Aminomethyl-7-carbaguanine + 2 NADP+ <=> 7-Cyano-7-carbaguanine + 2 NADPH + 2 H+ (R07605, EC 1.7.1.13). Catalysed by 7-cyano-7-deazaguanine reductase: C9I47_0276.

Methylcitrate cycle (module M00982, complete in this genome):
Step 1: Oxaloacetate + Propanoyl-CoA <=> 2-Methylcitrate. 2-Methylcitrate + CoA <=> Propanoyl-CoA + Oxaloacetate + H2O (R00931, EC 2.3.3.5). Catalysed by 2-methylcitrate synthase: C9I47_2297.
Step 2: 2-Methylcitrate <=> 2-Methyl-trans-aconitate. 2-Methylcitrate <=> 2-Methyl-trans-aconitate + H2O (R11263, EC 4.2.1.117). Catalysed by 2-methylcitrate dehydratase (2-methyl-trans-aconitate forming): C9I47_2863.
Step 3: 2-Methyl-trans-aconitate <=> (Z)-But-2-ene-1,2,3-tricarboxylate (R11264, EC 5.3.3.-). Catalysed by 2-methylaconitate isomerase: C9I47_2865.
Step 4: (Z)-But-2-ene-1,2,3-tricarboxylate <=> (2S,3R)-3-Hydroxybutane-1,2,3-tricarboxylate. (2S,3R)-3-Hydroxybutane-1,2,3-tricarboxylate <=> (Z)-But-2-ene-1,2,3-tricarboxylate + H2O (R04425, EC 4.2.1.99). Catalysed by aconitate hydratase 2 / 2-methylisocitrate dehydratase: C9I47_1548; aconitate hydratase A / 2-methylisocitrate dehydratase: C9I47_1547.
Step 5: (2S,3R)-3-Hydroxybutane-1,2,3-tricarboxylate <=> Succinate. (2S,3R)-3-Hydroxybutane-1,2,3-tricarboxylate <=> Pyruvate + Succinate (R00409, EC 4.1.3.30). Catalysed by isocitrate/methylisocitrate lyase: C9I47_3098; methylisocitrate lyase: C9I47_2298.
Step 6: Succinate <=> Fumarate. Reaction R02164 (C9I47_1726, C9I47_1725, C9I47_1728, C9I47_1727), as in step 8 of module M00009.
Step 7: Fumarate <=> (S)-Malate. Reaction R01082 (C9I47_1746, C9I47_1469), as in step 9 of module M00009.
Step 8: (S)-Malate <=> Oxaloacetate. Reaction R00342 (C9I47_2301), as in step 10 of module M00009.

Shikimate pathway, phosphoenolpyruvate + erythrose-4P => chorismate (module M00022, complete in this genome):
Step 1: Phosphoenolpyruvate + D-Erythrose 4-phosphate <=> 2-Dehydro-3-deoxy-D-arabino-heptonate 7-phosphate. Phosphoenolpyruvate + D-Erythrose 4-phosphate + H2O <=> 2-Dehydro-3-deoxy-D-arabino-heptonate 7-phosphate + Orthophosphate (R01826, EC 2.5.1.54). Catalysed by 3-deoxy-7-phosphoheptulonate synthase: C9I47_2308.
Step 2: 2-Dehydro-3-deoxy-D-arabino-heptonate 7-phosphate <=> 3-Dehydroquinate. 2-Dehydro-3-deoxy-D-arabino-heptonate 7-phosphate <=> 3-Dehydroquinate + Orthophosphate (R03083, EC 4.2.3.4). Catalysed by 3-dehydroquinate synthase: C9I47_0805.
Step 3: 3-Dehydroquinate <=> 3-Dehydroshikimate. 3-Dehydroquinate <=> 3-Dehydroshikimate + H2O (R03084, EC 4.2.1.10). Catalysed by 3-dehydroquinate dehydratase II: C9I47_2812.
